Nitrogen metabolism in Saccharomyces cerevisiae S288C
Subsystem of Model Exported from COBRA Toolbox (hongzhonglu/yeast_GEM_multi_omics_analysis), a genome-scale metabolic model of Saccharomyces cerevisiae S288C. It holds 6 reactions and 2 genes.

reaction | equation | compartment | EC | gene rule | PMID
r_1664: bicarbonate formation | CO2 + H2O ⇌ bicarbonate + H+ | cytoplasm | - | - | -
r_1665: bicarbonate formation | CO2 + H2O ⇌ bicarbonate + H+ | cytoplasm | - | - | -
r_1667: bicarbonate formation | CO2 + H2O ⇌ bicarbonate + H+ | cytoplasm | - | NCE103 | -
r_1668: bicarbonate formation | CO2 + H2O ⇌ bicarbonate + H+ | cytoplasm | - | - | -
r_4254: nitric oxide, NADH2:oxygen oxidoreductase | NADH + 2 oxygen + 2 nitric oxide → H+ + NAD + 2 nitrate | cytoplasm | - | YHB1 | -
r_4255: nitric oxide, NADPH2:oxygen oxidoreductase | NADPH + 2 oxygen + 2 nitric oxide → H+ + NADP(+) + 2 nitrate | cytoplasm | - | YHB1 | -